Pathway: Biosynthesis of unsaturated fatty acids - Bradyrhizobium sp. SK17
KEGG pathway brk01040
Organism: Bradyrhizobium sp. SK17 (Prokaryotes > Bacteria > Alphaproteobacteria > Bradyrhizobium)
Derived from the reference map by orthology, which does not show that the pathway is active here.
Class: Metabolism > Lipid metabolism

## Reactions
* Palmitoyl-CoA => Hexadecanoic acid. Palmitoyl-CoA + H2O <=> CoA + Hexadecanoic acid (R01274, EC 3.1.2.2, 3.1.2.20, 3.1.2.-). Catalysed by acyl-CoA thioesterase I: CWS35_07140, CWS35_18150, CWS35_31780; acyl-CoA thioesterase II: tesB (CWS35_06355), CWS35_14845; acyl-CoA thioesterase: CWS35_14020.
* Stearoyl-CoA => Oleoyl-CoA. Stearoyl-CoA + 2 Ferrocytochrome b5 + Oxygen + 2 H+ <=> Oleoyl-CoA + 2 Ferricytochrome b5 + 2 H2O (R02222, EC 1.14.19.1). Catalysed by stearoyl-CoA desaturase (Delta-9 desaturase): CWS35_00805.
* Palmitoyl-CoA => Palmitoleoyl-CoA. Palmitoyl-CoA + 2 Ferrocytochrome b5 + Oxygen + 2 H+ <=> Palmitoleoyl-CoA + 2 Ferricytochrome b5 + 2 H2O (R12173, EC 1.14.19.1). Catalysed by stearoyl-CoA desaturase (Delta-9 desaturase): CWS35_00805.
